KBase model GCF_000014805.1: Valine, leucine and isoleucine degradation
Organism: Aeromonas hydrophila subsp. hydrophila ATCC 7966
21 reactions and 18 genes.
The model file names no subsystems; reactions are grouped by the subsystem or pathway that their identifiers have in BiGG, VMH, KEGG or MetaCyc, so a group may be only a fragment of its pathway.

- NAD + 2-methyl-3-hydroxy-butyryl-CoA <-> NADH + H+ + 2-Methylacetoacetyl-CoA in the cytosol. (2S,3S)-3-hydroxy-2-methylbutanoyl-CoA:NAD+ oxidoreductase (EC 1.1.1.178, 1.1.1.35), encoded by fadB [AHA_0139] and fadJ [AHA_2154].
- Acetyl-CoA + Propionyl-CoA <-> CoA + 2-Methylacetoacetyl-CoA in the cytosol. acetyl-CoA:propanoyl-CoA 2-C-acetyltransferase (EC 2.3.1.16, 2.3.1.9), encoded by fadA [AHA_0138] and fadI [AHA_2153].
- Dihydrolipoamide + Isobutyryl-CoA <-> CoA + S-(2-Methylpropionyl)-dihydrolipoamide in the cytosol. 2-methylpropanoyl-CoA:enzyme N6-(dihydrolipoyl)lysine S-(2-methylpropanoyl)transferase (EC 2.3.1.168), encoded by AHA_RS14480 [AHA_2865].
- Lipoamide + 2-Methyl-1-hydroxypropyl-TPP <-> TPP + S-(2-Methylpropionyl)-dihydrolipoamide in the cytosol. rxn07431 (EC 1.2.4.4), encoded by pdhA [AHA_2867] and AHA_RS14485 [AHA_2866].
- TPP + H+ + 3MOP -> CO2 + 2-Methyl-1-hydroxybutyl-TPP in the cytosol. rxn07434 (EC 1.2.4.4), encoded by pdhA [AHA_2867] and AHA_RS14485 [AHA_2866].
- Lipoamide + 2-Methyl-1-hydroxybutyl-TPP <-> TPP + S-(2-Methylbutanoyl)-dihydrolipoamide-E in the cytosol. rxn07435 (EC 1.2.4.4), encoded by pdhA [AHA_2867] and AHA_RS14485 [AHA_2866].
- Lipoamide + 3-Methyl-1-hydroxybutyl-TPP <-> TPP + S-(3-Methylbutanoyl)-dihydrolipoamide-E in the cytosol. rxn07433 (EC 1.2.4.4), encoded by pdhA [AHA_2867] and AHA_RS14485 [AHA_2866].
- TPP + H+ + 3-Methyl-2-oxobutanoate -> CO2 + 2-Methyl-1-hydroxypropyl-TPP in the cytosol. rxn07430 (EC 1.2.4.4), encoded by pdhA [AHA_2867] and AHA_RS14485 [AHA_2866].
- TPP + H+ + 4MOP -> CO2 + 3-Methyl-1-hydroxybutyl-TPP in the cytosol. rxn07432 (EC 1.2.4.4), encoded by pdhA [AHA_2867] and AHA_RS14485 [AHA_2866].
- Dihydrolipoamide + Isovaleryl-CoA <-> CoA + S-(3-Methylbutanoyl)-dihydrolipoamide-E in the cytosol. 3-methylbutanoyl-CoA:enzyme N6-(dihydrolipoyl)lysine S-(3-methylbutanoyl)transferase (EC 2.3.1.168), encoded by AHA_RS14480 [AHA_2865].
- Dihydrolipoamide + 2-Methylbutyryl-CoA <-> CoA + S-(2-Methylbutanoyl)-dihydrolipoamide-E in the cytosol. (S)-2-methylbutanoyl-CoA:enzyme N6-(dihydrolipoyl)lysine S-(2-methylbutanoyl)transferase (EC 2.3.1.168), encoded by AHA_RS14480 [AHA_2865].
- HMG-CoA <-> H2O + 3-Methylglutaconyl-CoA in the cytosol. (S)-3-Hydroxy-3-methylglutaryl-CoA hydro-lyase (trans-3-methylglutaconyl-CoA-forming) (EC 4.2.1.18), encoded by AHA_RS10520 [AHA_2076].
- ATP + H2CO3 + Dimethylacryloyl-CoA <-> ADP + Phosphate + H+ + 3-Methylglutaconyl-CoA in the cytosol. 3-Methylcrotonoyl-CoA:carbon-dioxide ligase (ADP-forming) (EC 6.4.1.4), encoded by AHA_RS10515 [AHA_2075] or AHA_RS10525 [AHA_2077].
- 2-Oxoglutarate + L-Isoleucine <-> L-Glutamate + 3MOP in the cytosol. L-Isoleucine:2-oxoglutarate aminotransferase (EC 2.6.1.42), encoded by AHA_RS21225 [AHA_4203].
- 2-Oxoglutarate + L-Valine <-> L-Glutamate + 3-Methyl-2-oxobutanoate in the cytosol. L-Valine:2-oxoglutarate aminotransferase (EC 2.6.1.42, 2.6.1.6), encoded by AHA_RS21225 [AHA_4203].
- 2-Oxoglutarate + L-Leucine <-> L-Glutamate + 4MOP in the cytosol. L-Leucine:2-oxoglutarate aminotransferase (EC 2.6.1.42, 2.6.1.6, 2.6.1.67), encoded by AHA_RS21225 [AHA_4203].
- H2O + Methacrylyl-CoA <-> (S)-3-Hydroxyisobutyryl-CoA in the cytosol. (S)-3-Hydroxyisobutyryl-CoA hydro-lyase (EC 4.2.1.17), encoded by AHA_RS18460 [AHA_3654] and fadJ [AHA_2154] and AHA_RS10440 [AHA_2060] and fadB [AHA_0139] and AHA_RS10545 [AHA_2081].
- 2-methyl-3-hydroxy-butyryl-CoA <-> H2O + Tiglyl-CoA in the cytosol. (2S,3S)-3-Hydroxy-2-methylbutanoyl-CoA hydro-liase (EC 4.2.1.17), encoded by AHA_RS18460 [AHA_3654] and fadJ [AHA_2154] and AHA_RS10440 [AHA_2060] and fadB [AHA_0139] and AHA_RS10545 [AHA_2081].
- FADH2 + Tiglyl-CoA -> FAD + H+ + 2-Methylbutyryl-CoA in the cytosol. Branched-chain acyl-CoA dehydrogenase (EC 1.3.99.12), encoded by AHA_RS10540 [AHA_2080].
- FADH2 + Dimethylacryloyl-CoA -> FAD + H+ + Isovaleryl-CoA in the cytosol. 3-Methylbutanoyl-CoA:(acceptor) 2,3-oxidoreductase (EC 1.3.8.4, 1.3.99.10, 1.3.99.3), encoded by AHA_RS10530 [AHA_2078].
- L-Alanine + 3-Oxo-2-methylpropanoate <-> Pyruvate + L-3-Amino-isobutyrate in the cytosol. L-Alanine:3-oxopropanoate aminotransferase (EC 2.6.1.18), encoded by AHA_RS01210 [AHA_0245] and AHA_RS20905 [AHA_4139].

Genes: pdhA, AHA_RS14485, AHA_RS10540, fadB, fadJ, AHA_RS14480, AHA_RS10520, AHA_RS21225, AHA_RS18460, AHA_RS10440, AHA_RS10545, AHA_RS10530, AHA_RS01210, AHA_RS20905, AHA_RS10515, AHA_RS10525, fadA, fadI